Path2Models BMID000000140956: Nitrotoluene degradation
Organism: Pseudomonas mendocina (strain NK-01)
3 reactions and 1 gene.
The model assigns no subsystems; reactions are grouped by the KEGG pathway of their KEGG reaction, so a group may be only a fragment of its pathway. Arrows are two-way because the pipeline did not curate directions.

1. R08042, EC 1.-.-.-
   H2O + 2-hydroxylamino-4,6-dinitrotoluene + 2 NAD(+) ⇌ 2 H(+) + 2 NADH(2-) + 2,4,6-trinitrotoluene  (intracellular)
   Genes: MDS_2702

2. R08017, EC 1.-.-.-
   2 H(+) + 2 NADH(2-) + 2,4,6-trinitrotoluene ⇌ 4-hydroxylamino-2,6-dinitrotoluene + H2O + 2 NAD(+)  (intracellular)
   Genes: MDS_2702

3. R08014, EC 1.-.-.-, 1.7.1.-
   2 H(+) + 2,4,6-trinitrotoluene + 2 NADPH ⇌ 4-hydroxylamino-2,6-dinitrotoluene + H2O + 2 NADP(+)  (intracellular)
   Genes: MDS_2702